A KEGG organism pathway
Organism: Burkholderia pseudomallei BPC006 (Prokaryotes > Bacteria > Betaproteobacteria > Burkholderia)
Derived from the reference map by orthology, which does not show that the pathway is active here.
Only part of this genome's gene assignments is listed here.

Reactions
  Tetrahydrofolate <=> 5,10-Methylenetetrahydrofolate. 5,10-Methylenetetrahydrofolate + Glycine + H2O <=> Tetrahydrofolate + L-Serine (R00945, EC 2.1.2.1). Catalysed by glycine hydroxymethyltransferase: BPC006_I3279, BPC006_II0785.
  S-Adenosyl-L-homocysteine => L-Homocysteine. S-Adenosyl-L-homocysteine + H2O <=> Adenosine + L-Homocysteine (R00192, EC 3.13.2.1). Catalysed by adenosylhomocysteinase: BPC006_I3959.
  5-Methyltetrahydrofolate <=> Tetrahydrofolate. 5-Methyltetrahydrofolate + L-Homocysteine <=> Tetrahydrofolate + L-Methionine (R00946, EC 2.1.1.13). Catalysed by 5-methyltetrahydrofolate--homocysteine methyltransferase: BPC006_I0419, BPC006_I0420.
  5,10-Methenyltetrahydrofolate => Tetrahydrofolate. 5'-Phosphoribosylglycinamide + 5,10-Methenyltetrahydrofolate + H2O <=> 5'-Phosphoribosyl-N-formylglycinamide + Tetrahydrofolate (R04326, EC 2.1.2.2). Catalysed by phosphoribosylglycinamide formyltransferase 1: BPC006_I0960.
  10-Formyltetrahydrofolate <=> Tetrahydrofolate. 10-Formyltetrahydrofolate + 5'-Phosphoribosylglycinamide <=> Tetrahydrofolate + 5'-Phosphoribosyl-N-formylglycinamide (R04325, EC 2.1.2.2). Catalysed by phosphoribosylglycinamide formyltransferase 1: BPC006_I0960.
  10-Formyltetrahydrofolate <=> Tetrahydrofolate. 10-Formyltetrahydrofolate + 1-(5'-Phosphoribosyl)-5-amino-4-imidazolecarboxamide <=> Tetrahydrofolate + 1-(5'-Phosphoribosyl)-5-formamido-4-imidazolecarboxamide (R04560, EC 2.1.2.3). Catalysed by phosphoribosylaminoimidazolecarboxamide formyltransferase / IMP cyclohydrolase: BPC006_I3449.

Other genes on the map
  BPC006_I1824: dihydrolipoamide dehydrogenase [K00382; EC 1.8.1.4]
  BPC006_I2708: pyruvate dehydrogenase complex E3 component, dihydrolipoamide dehydrogenase [K00382; EC 1.8.1.4]
  BPC006_II3011: dihydrolipoamide dehydrogenase [K00382; EC 1.8.1.4]

The pathway described above: One carbon pool by folate - Burkholderia pseudomallei BPC006
KEGG pathway bpq00670
Class: Metabolism > Metabolism of cofactors and vitamins
